Cardiolipin Biosynthesis CL(14:0/20:3(11Z,14Z,17Z)/16:0/16:1(9Z)) (SMP0276270)

Organism: Mus musculus
Category: Metabolite Pathway / Metabolic

Description:
Cardiolipin (CL) is an important component of the inner mitochondrial membrane where it constitutes about 20% of the total lipid composition. It is essential for the optimal function of numerous enzymes that are involved in mitochondrial energy metabolism (Wikipedia). Cardiolipin biosynthesis occurs mainly in the mitochondria, but there also exists an alternative synthesis route for CDP-diacylglycerol that takes place in the endoplasmic reticulum. This second route may supplement this pathway. All membrane-localized enzymes are coloured dark green in the image. First, dihydroxyacetone phosphate (or glycerone phosphate) from glycolysis is used by the cytosolic enzyme glycerol-3-phosphate dehydrogenase [NAD(+)] to synthesize sn-glycerol 3-phosphate. Second, the mitochondrial outer membrane enzyme glycerol-3-phosphate acyltransferase esterifies an acyl-group to the sn-1 position of sn-glycerol 3-phosphate to form 1-acyl-sn-glycerol 3-phosphate (lysophosphatidic acid or LPA). Third, the enzyme 1-acyl-sn-glycerol-3-phosphate acyltransferase converts LPA into phosphatidic acid (PA or 1,2-diacyl-sn-glycerol 3-phosphate) by esterifying an acyl-group to the sn-2 position of the glycerol backbone. PA is then transferred to the inner mitochondrial membrane to continue cardiolipin synthesis. Fourth, magnesium-dependent phosphatidate cytidylyltransferase catalyzes the conversion of PA into CDP-diacylglycerol. Fifth, CDP-diacylglycerol--glycerol-3-phosphate 3-phosphatidyltransferase synthesizes phosphatidylglycerophosphate (PGP). Sixth, phosphatidylglycerophosphatase and protein-tyrosine phosphatase dephosphorylates PGP to form phosphatidylglycerol (PG). Last, cardiolipin synthase catalyzes the synthesis of cardiolipin by transferring a phosphatidyl group from a second CDP-diacylglycerol to PG. It requires a divalent metal cation cofactor.

Proteins:
Glycerol-3-phosphate dehydrogenase [NAD(+)], cytoplasmic (Gpd1, P13707); Glycerol-3-phosphate dehydrogenase [NAD(+)], cytoplasmic (Gpd1, Q5DTS5); 1-Acyl-sn-glycerol-3-phosphate acyltransferase epsilon (Agpat5, Q9D1E8); 1-acyl-sn-glycerol-3-phosphate acyltransferase epsilon (Agpat5, Q8CGN6); Phosphatidate cytidylyltransferase 2 (Cds2, Q99L43); Phosphatidate cytidylyltransferase 2 (Cds2, Q6NSU1); CDP-diacylglycerol--glycerol-3-phosphate 3-phosphatidyltransferase, mitochondrial (Pgs1, Q8BHF7); CDP-diacylglycerol--glycerol-3-phosphate 3-phosphatidyltransferase, mitochondrial (Pgs1, Q8R4R7); Phosphatidylglycerophosphatase and protein-tyrosine phosphatase 1 (Ptpmt1, Q66GT5); Phosphatidylglycerophosphatase and protein-tyrosine phosphatase 1 (Ptpmt1, Q9D622); Glycerol-3-phosphate acyltransferase; Cardiolipin synthase

Genes in the diagram:
Gpam, Crls1

Metabolites:
CDP-DG(16:0/16:1(9Z)); Coenzyme A; Cytidine monophosphate; Cytidine triphosphate; Dihydroxyacetone phosphate; Eicosatrienoyl-CoA; Glycerol 3-phosphate; Hydrogen Ion; LysoPA(14:0/0:0); NAD; NADH; PG(16:0/16:0); Phosphate; Pyrophosphate; Tetradecanoyl-CoA ; Water

Reactions among these elements:
1. Dihydroxyacetone phosphate + NADH => Glycerol 3-phosphate + NAD; catalyst: Glycerol-3-phosphate dehydrogenase [NAD(+)], cytoplasmic (Gpd1)
2. Tetradecanoyl-CoA  + Glycerol 3-phosphate => Coenzyme A + LysoPA(14:0/0:0); catalyst: Glycerol-3-phosphate acyltransferase (Gpam), glycerol-3-phosphate acyltransferase

References:
PMID 3027100, PMID 3755721, PMID 3015943, PMID 1721057, PMID 16682971, PMID 16141072